Tyrosine metabolism in Legionella lansingensis
Subsystem of 45067.5 (emmamglass/ProbioticsAndWomensHealth), a genome-scale metabolic model of Legionella lansingensis. It holds 5 reactions and 10 genes.
The model file names no subsystems; reactions are grouped by the subsystem or pathway that their identifiers have in BiGG, VMH, KEGG or MetaCyc, so a group may be only a fragment of its pathway.
Gene identifiers with a prefix, such as ret:RHE_CH02884, appear to be sequence matches in KEGG and can belong to other species.

reaction | equation | compartment | EC | gene rule | PMID
rxn38318_c: 3,4-Dihydroxyphenylglycolaldehyde Reductase | 3,4-Dihydroxymandelaldehyde + NADH + H+ ⇌ 3,4-Dihydroxyphenylethyleneglycol + NAD | cytosol | 1.1.1.1 | llg:44548918_01117 or ret:RHE_CH02884 or rpe:RPE_2019 or btro:FJR70_10400 or hya:HY04AAS1_1631 or reh:H16_B1699 | -
rxn32572_c: Homogentisate 1,2-dioxygenase | Homogentisate + O2 → 4-Maleylacetoacetate + H+ | cytosol | 1.13.11.5 | llg:44548918_00993 | -
rxn35524_c: Maleylacetoacetate Isomerase, Nucleus | 4-Maleylacetoacetate ⇌ Fumarylacetoacetate | cytosol | 5.2.1.2 | llg:44548918_01845 | -
rxn38106_c: 4-Fumarylacetoacetate fumarylhydrola | Fumarylacetoacetate + H2O → Acetoacetate + H+ + Fumarate | cytosol | 3.7.1.2 | llg:44548918_01844 | -
rxn03040_c: 5-Carboxymethyl-2-Hydroxymuconate Delta2,Delta4-2-Oxo,Delta3-Isomerase | 5-Carboxymethyl-2-hydroxymuconate ⇌ 5-Carboxy-2-oxohept-3-enedioate | cytosol | 5.3.3.10 | llg:44548918_00943 | -